One subsystem of KBase model GCF_000008865.1, a genome-scale metabolic model of Escherichia coli O157:H7 str. Sakai: 15 reactions and 16 genes.
The model file names no subsystems; reactions are grouped by the subsystem or pathway that their identifiers have in BiGG, VMH, KEGG or MetaCyc, so a group may be only a fragment of its pathway.

1. 2-phenylacetamide amidohydrolase, EC 3.5.1.4
   H2O + H+ + 2-Phenylacetamide <=> NH3 + PACT  (cytosol)
   Genes: yafV [ECs0246]

2. acetaldehyde:NAD+ oxidoreductase (CoA-acetylating), EC 1.2.1.10
   NAD + CoA + Acetaldehyde <=> NADH + Acetyl-CoA + H+  (cytosol)
   Genes: eutE [ECs3317] and adhE [ECs1741]

3. 3-(2-hydroxyphenyl)propanoate,NADH2:oxygen oxidoreductase(3-hydroxylating), EC 1.14.13.4
   NADH + O2 + H+ + Melilotate => H2O + NAD + 2,3-Dihydroxyphenylpropanoate  (cytosol)
   Genes: mhpA [ECs0402]

4. 3-(cis-5,6-dihydroxycyclohexa-1,3-dien-1-yl)propanoate:NAD+ oxidoreductase, EC 1.3.1.87
   NAD + cis-3-(3-carboxyethyl)-3,5-cyclohexadiene-1,2-diol <=> NADH + H+ + 2,3-Dihydroxyphenylpropanoate  (cytosol)
   Genes: hcaB [ECs3407]

5. trans-Cinnamate,NADH:oxygen oxidoreductase (2,3-hydroxylating), EC 1.14.12.19
   NADH + O2 + H+ + (E)-Cinnamate => NAD + cis-3-(3-Carboxyethenyl)-3,5-cyclohexadiene-1,2-diol  (cytosol)
   Genes: hcaE [ECs3404] or hcaF [ECs3405]

6. (2E)-3-(cis-5,6-dihydroxycyclohexa-1,3-dien-1-yl)prop-2-enoate:NAD+ oxidoreductase, EC 1.3.1.87
   NAD + cis-3-(3-Carboxyethenyl)-3,5-cyclohexadiene-1,2-diol <=> NADH + H+ + 2,3-dihydroxicinnamic acid  (cytosol)
   Genes: hcaB [ECs3407]

7. 3-phenylpropanoate,NADH:oxygen oxidoreductase (2,3-hydroxylating), EC 1.14.12.19
   NADH + O2 + H+ + Phenylpropanoate => NAD + cis-3-(3-carboxyethyl)-3,5-cyclohexadiene-1,2-diol  (cytosol)
   Genes: hcaE [ECs3404] or hcaF [ECs3405] or (hcaC [ECs3406] and hcaD [ECs3408])

8. 2-Hydroxy-6-oxonona-2,4-diene-1,9-dioate succinylhydrolase, EC 3.7.1.-, 3.7.1.14
   H2O + 2-Hydroxy-6-oxonona-2,4-diene-1,9-dioate => Succinate + H+ + Oxopent-4-enoate  (cytosol)
   Genes: mhpC [ECs0404]

9. 2-oxopent-4-enoate hydratase, EC 4.2.1.80
   H2O + Oxopent-4-enoate => 4-Hydroxy-2-oxovalerate  (cytosol)
   Genes: mhpD [ECs0405]

10. 4-hydroxy-2-oxopentanoate pyruvate-lyase (acetaldehyde-forming), EC 4.1.3.39
   Pyruvate + Acetaldehyde <=> 4-Hydroxy-2-oxovalerate  (cytosol)
   Genes: mhpE [ECs0407]

11. 2-hydroxy-6-ketononotrienedioate hydrolase, EC 3.7.1.-, 3.7.1.14
   H2O + 2-Hydroxy-6-ketononatrienedioate => H+ + Fumarate + Oxopent-4-enoate  (cytosol)
   Genes: mhpC [ECs0404]

12. (S)-3-hydroxyacyl-CoA:NAD+ oxidoreductase, EC 1.1.1.157, 1.1.1.35
   NAD + 4 H+ + (3S)-3-Hydroxyadipyl-CoA <=> NADH + 3-Oxoadipyl-CoA  (cytosol)
   Genes: fadB [ECs4774] and fadJ [ECs3224]

13. (2E)-3-(3-hydroxyphenyl)prop-2-enoate,NADH:oxygen oxidoreductase (2-hydroxylating), EC 1.14.13.127
   NADH + O2 + H+ + 3-Coumaric acid => H2O + NAD + 2,3-dihydroxicinnamic acid  (cytosol)
   Genes: mhpA [ECs0402]

14. 3-(3-hydroxyphenyl)propanoate,NADH:oxygen oxidoreductase (2-hydroxylating), EC 1.14.13.127
   NADH + O2 + H+ + Dihydro-3-coumaric acid => H2O + NAD + 2,3-Dihydroxyphenylpropanoate  (cytosol)
   Genes: mhpA [ECs0402]

15. L-Phenylalanine:2-oxoglutarate aminotransferase, EC 2.6.1.1, 2.6.1.5, 2.6.1.57
   2-Oxoglutarate + L-Phenylalanine <=> L-Glutamate + Phenylpyruvate  (cytosol)
   Genes: tyrB [ECs5036] or hisC [ECs2822]

Genes: hcaB, yafV, eutE, adhE, mhpA, hcaE, hcaF, hcaC, hcaD, mhpC, fadB, fadJ, mhpE, mhpD, tyrB, hisC

Subsystem: Phenylalanine metabolism